matlab (sysbiolux/ISB705MetabolicNetworkModeling), a genome-scale metabolic model of Homo sapiens: subsystems with one or two reactions

Butanoate metabolism
1. "Acyl Coenzyme A Dehydrogenase (Butanoyl Coenzyme A), Mitochondrial" (ACOAD1fm), EC 1.3.3.6, 1.3.8.1, 1.3.8.7, 1.3.99.-, 1.3.99.3
   FAD + Butyryl-CoA → FADH + Crotonoyl-CoA  (mitochondrion)
   Genes: ACAD10 or ACADSB or ACADS or ACADM or ACAD11 or ACAD8 or ACAD9
2. (R)-3-Hydroxybutanoate:NAD+ Oxidoreductase (BDHm), EC 1.1.1.30
   NAD + (R)-3-Hydroxybutyric acid ⇌ Hydrogen Ion + NADH + Acetoacetic acid  (mitochondrion)
   Genes: BDH1 or BDH1 or BDH1

R group synthesis
1. R Group Coenzyme A Ligase (ARTCOAL2)
   H2O + R Total 2 Coenzyme A → Hydrogen Ion + CoA + R Total 2 Position  (cytosol)

Vitamin C metabolism
1. Dehydroascorbate Reductase (DASCBR), EC 1.6.5.4
   NADPH + Dehydroascorbic acid → NADP + Ascorbic acid  (cytosol)
   Genes: GLRX or GLRX2 or GLRX2
2. Glutathione Dehydrogenase (Dehydroascorbate Reductase) (GTHDH), EC 1.8.5.1
   Dehydroascorbic acid + 2 Glutathione → Hydrogen Ion + Ascorbic acid + Oxidized glutathione  (cytosol)

Glyoxylate and dicarboxylate metabolism
1. Glycolate Dehydrogenase (NADP) (GLYCLTDy), EC 1.1.1.79
   Hydrogen Ion + NADPH + Glyoxylic acid → NADP + Glycolic acid  (cytosol)
   Genes: GRHPR

Nucleotide sugar metabolism
1. "UDP-D-Glucuronate Decarboxylase, Golgi Apparatus" (UDPGLDCg), EC 4.1.1.35
   Hydrogen Ion + Uridine diphosphate glucuronic acid → CO2 + UDP-D-Xylose  (Golgi apparatus)
   Genes: UXS1

Nucleotide salvage pathway
1. Adenine Phosphoribosyltransferase (ADPT), EC 2.4.2.7, 2.4.2.8
   Adenine + Phosphoribosyl pyrophosphate → Pyrophosphate + AMP  (cytosol)
   Genes: APRT
2. Hypoxanthine Phosphoribosyltransferase (Hypoxanthine) (HXPRT), EC 2.4.2.8
   Phosphoribosyl pyrophosphate + Hypoxanthine → Pyrophosphate + Inosinic acid  (cytosol)
   Genes: HPRT1

Leukotriene metabolism
1. Carbonyl Reductase (NADPH) (HMR_1280), EC 1.1.1.184
   NADP + "10,11-Dihydro-12-Epi-Leukotriene B4" ⇌ Hydrogen Ion + NADPH + "10,11-Dihydro-12-Oxo-Ltb4"  (cytosol)
   Genes: DHRS4 or CBR1 or CBR3

N-glycan metabolism
1. " (2E, 6E)-Farnesyl Diphosphate Synthase" (HMR_1532), EC 2.5.1.10
   Pyrophosphate + "Trans,Trans,Cis-Geranylgeranyl Diphosphate" ⇌ Farnesyl pyrophosphate + Dimethylallylpyrophosphate  (cytosol)
   Genes: GGPS1 or FDPS

Alkaloid synthesis
1. "Carboxylesterase (Cocaine), Endoplasmatic Reticulum" (COKECBESr), EC 3.1.1.84
   H2O + Cocaine → Hydrogen Ion + Benzoic acid + Ecgonine methyl ester  (endoplasmic reticulum)
   Genes: CES2